# De Novo Triacylglycerol Biosynthesis TG(15:0/20:3(5Z,8Z,11Z)/22:5(4Z,7Z,10Z,13Z,16Z)) (SMP0073775, PW074791)

Organism: Bos taurus
Category: Metabolic

## Summary
A triglyceride (TG, triacylglycerol, TAG, or triacylglyceride) is an ester derived from glycerol and three fatty acids. Triglycerides are the main constituents of body fat in humans and other animals, as well as vegetable fat. They are also present in the blood to enable the bidirectional transference of adipose fat and blood glucose from the liver, and are a major component of human skin oils (Wikipedia). De novo biosynthesis of triglycerides is also known as the phosphatidic acid pathway, and it is mainly associated with the liver and adipose tissue. All membrane-localized enzymes are coloured dark green in the image. First, dihydroxyacetone phosphate (or glycerone phosphate) from glycolysis is used by the cytosolic enzyme glycerol-3-phosphate dehydrogenase [NAD(+)] to synthesize sn-glycerol 3-phosphate. Second, the mitochondrial outer membrane enzyme glycerol-3-phosphate acyltransferase esterifies an acyl-group to the sn-1 position of sn-glycerol 3-phosphate to form 1-acyl-sn-glycerol 3-phosphate (lysophosphatidic acid or LPA). The next three steps are localized to the endoplasmic reticulum membrane. The enzyme 1-acyl-sn-glycerol-3-phosphate acyltransferase converts LPA into phosphatidic acid (1,2-diacyl-sn-glycerol 3-phosphate) by esterifying an acyl-group to the sn-2 position of the glycerol backbone. Next, magnesium-dependent phosphatidate phosphatase catalyzes the conversion of phosphatidic acid into diacylglycerol. Last, the enzyme diacylglycerol O-acyltransferase synthesizes triacylglycerol from diacylglycerol and a fatty acyl-CoA.

## Proteins
Glycerol-3-phosphate dehydrogenase [NAD(+)], cytoplasmic (GPD1, Q5EA88); Dihydroxyacetone phosphate acyltransferase (GNPAT, A4IF87); Lipin 1 (LPIN1, E1BPE8); Diacylglycerol O-acyltransferase 1 (DGAT1, Q8MK44); 1-acyl-sn-glycerol-3-phosphate acyltransferase alpha (AGPAT1, Q95JH2)

## Metabolites
Coenzyme A; DG(15:0/20:3(5Z,8Z,11Z)/0:0); Dihydroxyacetone phosphate; Glycerol 3-phosphate; Hydrogen Ion; LPA(15:0/0:0); Meadoyl-CoA; NAD; NADH; Osbondoyl-CoA; PA(15:0/20:3(5Z,8Z,11Z)); Pentadecanoyl-CoA; Phosphate; TG(15:0/20:3(5Z,8Z,11Z)/22:5(4Z,7Z,10Z,13Z,16Z)); Water

## Reactions
1. NADH + Dihydroxyacetone phosphate + Hydrogen Ion => NAD + Glycerol 3-phosphate; enzyme: Glycerol-3-phosphate dehydrogenase [NAD(+)], cytoplasmic (GPD1)
2. Pentadecanoyl-CoA + Glycerol 3-phosphate => Coenzyme A + LPA(15:0/0:0); enzyme: Dihydroxyacetone phosphate acyltransferase (GNPAT)
3. Transport: LPA(15:0/0:0) [Mitochondrial Outer Membrane] => LPA(15:0/0:0) [Endoplasmic Reticulum Membrane]
4. LPA(15:0/0:0) + Meadoyl-CoA => Coenzyme A + PA(15:0/20:3(5Z,8Z,11Z)); enzyme: 1-acyl-sn-glycerol-3-phosphate acyltransferase alpha (AGPAT1)
5. Water + PA(15:0/20:3(5Z,8Z,11Z)) => DG(15:0/20:3(5Z,8Z,11Z)/0:0) + Phosphate; enzyme: Lipin 1 (LPIN1)
6. Osbondoyl-CoA + DG(15:0/20:3(5Z,8Z,11Z)/0:0) => Coenzyme A + TG(15:0/20:3(5Z,8Z,11Z)/22:5(4Z,7Z,10Z,13Z,16Z)); enzyme: Diacylglycerol O-acyltransferase 1 (DGAT1)

## Linked pathways
Glycolysis via Dihydroxyacetone phosphate